Pyruvate Metabolism in Homo sapiens
Subsystem of Result_H_sapiens_RECON1 (ankueken/SCC), a genome-scale metabolic model of Homo sapiens. It holds 32 reactions and 34 genes.

reaction | equation | compartment | EC | gene rule | PMID
ACOAHi | H2O + Acetyl-CoA => H+ + Coenzyme A + Acetate | cytosol | - | ACOT12 | -
Acetone monooxygenase | O2 + H+ + Nicotinamide adenine dinucleotide phosphate - reduced + Acetone => H2O + Nicotinamide adenine dinucleotide phosphate + Acetol | cytosol | - | CYP2E1 | -
Acetol monooxygenase | O2 + H+ + Nicotinamide adenine dinucleotide phosphate - reduced + Acetol => 2 H2O + Nicotinamide adenine dinucleotide phosphate + Methylglyoxal | cytosol | - | CYP2E1 | -
Aldose reductase (methylglyoxal) | H+ + Nicotinamide adenine dinucleotide phosphate - reduced + Methylglyoxal => Nicotinamide adenine dinucleotide phosphate + Acetol | cytosol | 1.1.1, 1.1.1.- | AKR1A1 or AKR7A2 or AKR1A1 or AKR1B1 | -
Aldose reductase (acetol) | H+ + Nicotinamide adenine dinucleotide phosphate - reduced + Acetol => Nicotinamide adenine dinucleotide phosphate + (S)-Propane-1,2-diol | cytosol | - | AKR1A1 or AKR7A2 or AKR1A1 or AKR1B1 | -
ALCD21 L | Nicotinamide adenine dinucleotide + (S)-Propane-1,2-diol => H+ + Nicotinamide adenine dinucleotide - reduced + L-Lactaldehyde | cytosol | - | ADH6 or ADH1B or (ADH1B and ADH1A) or ADH5 or ADH1C or PTGR3 or ADHFE1 or ADH4 or ADH1A or (ADH1C and ADH1A) or PTGR3 or (ADH1B and ADH1C) or ADH7 | -
ALCD22 L | Nicotinamide adenine dinucleotide + L-Lactaldehyde => H+ + Nicotinamide adenine dinucleotide - reduced + Methylglyoxal | cytosol | 1.1.1.21, 1.1.1.6, 1.1.1.78 | ADH1C or ADHFE1 or (ADH1C and ADH1A) or ADH4 or ADH6 or PTGR3 or (ADH1B and ADH1A) or ADH5 or ADH1A or ADH1B or PTGR3 or ADH7 or (ADH1B and ADH1C) | -
D-lactaldehyde dehydrogenase | H+ + Nicotinamide adenine dinucleotide phosphate - reduced + Methylglyoxal => Nicotinamide adenine dinucleotide phosphate + D-Lactaldehyde | cytosol | - | GRHPR | -
(R)-Lactaldehyde:NAD+ oxidoreductase | Nicotinamide adenine dinucleotide + D-Lactaldehyde => H+ + Nicotinamide adenine dinucleotide - reduced + Methylglyoxal | cytosol | - | ADH1C or ADHFE1 or (ADH1C and ADH1A) or ADH4 or ADH6 or PTGR3 or (ADH1B and ADH1A) or ADH5 or ADH1A or ADH1B or PTGR3 or ADH7 or (ADH1B and ADH1C) | -
D-Lactaldehyde:NADP+ 1-oxidoreductase | H+ + Nicotinamide adenine dinucleotide phosphate - reduced + Methylglyoxal => Nicotinamide adenine dinucleotide phosphate + D-Lactaldehyde | cytosol | - | AKR1A1 or AKR7A2 or AKR1A1 or AKR1B1 | -
D-lactaldehyde dehydrogenase | Nicotinamide adenine dinucleotide phosphate + D-Lactaldehyde => H+ + Nicotinamide adenine dinucleotide phosphate - reduced + Methylglyoxal | cytosol | - | GRHPR | -
D-Lactaldehyde:NAD+ 1-oxidoreductase | H+ + Nicotinamide adenine dinucleotide - reduced + Methylglyoxal => Nicotinamide adenine dinucleotide + D-Lactaldehyde | cytosol | 1.1.1.78, 1.1.1.79 | AKR7A2 | -
D-Lactaldehyde NAD+ oxidoreductase (glutathione-formylating) | Nicotinamide adenine dinucleotide + D-Lactaldehyde + Reduced glutathione => H+ + Nicotinamide adenine dinucleotide - reduced + (R)-S-Lactoylglutathione | cytosol | - | ADH5 | -
Hydroxyacylglutathione hydrolase | H2O + (R)-S-Lactoylglutathione => H+ + Reduced glutathione + D-Lactate | cytosol | 3.1.2.6 | HAGH or HAGHL or HAGHL | -
Lactoylglutathione lyase | Methylglyoxal + Reduced glutathione => (R)-S-Lactoylglutathione | cytosol | 4.4.1.5 | GLO1 | -
D-Lactaldehyde NAD+ oxidoreductase (glutathione-formylating) | H+ + Nicotinamide adenine dinucleotide - reduced + (R)-S-Lactoylglutathione => Nicotinamide adenine dinucleotide + D-Lactaldehyde + Reduced glutathione | cytosol | - | ADH5 | -
LCADi D | H2O + Nicotinamide adenine dinucleotide + D-Lactaldehyde => 2 H+ + Nicotinamide adenine dinucleotide - reduced + D-Lactate | cytosol | 1.2.1.23, 1.2.1.3 | ALDH3A1 or ALDH9A1 or ALDH1A2 or ALDH3A2 or ALDH3B2 or ALDH1A2 or ALDH3B1 or ALDH1A1 or ALDH1A2 or ALDH7A1 or ALDH1A3 | -
D-lactate dehydrogenase | Nicotinamide adenine dinucleotide + D-Lactate => H+ + Pyruvate + Nicotinamide adenine dinucleotide - reduced | cytosol | 1.1.1.28 | LDHD or LDHD | -
D-lactate dehydrogenase | H+ + Pyruvate + Nicotinamide adenine dinucleotide - reduced => Nicotinamide adenine dinucleotide + D-Lactate | cytosol | 1.1.1.28 | LDHD or LDHD | -
Lacaldehyde reductase (R-propane-1,2-diol forming) | H+ + Nicotinamide adenine dinucleotide - reduced + D-Lactaldehyde => Nicotinamide adenine dinucleotide + (R)-Propane-1,2-diol | cytosol | 1.1.1.77 | AKR7A2 | -
ALCD21 D | Nicotinamide adenine dinucleotide + (R)-Propane-1,2-diol => H+ + Nicotinamide adenine dinucleotide - reduced + D-Lactaldehyde | cytosol | 1.1.1.77 | ADH4 or PTGR3 or ADH1B or ADH5 or ADH7 or (ADH1B and ADH1A) or ADH1A or ADH6 or ADHFE1 or (ADH1B and ADH1C) or (ADH1C and ADH1A) or PTGR3 or ADH1C | -
Propane-1,2-diol:NADP+ 1-oxidoreductase | H+ + Nicotinamide adenine dinucleotide phosphate - reduced + D-Lactaldehyde => Nicotinamide adenine dinucleotide phosphate + (R)-Propane-1,2-diol | cytosol | 1.1.1 | AKR7A2 or AKR1B1 or AKR1A1 or AKR1A1 | -
Lactaldehyde dehydrogenase | H2O + Nicotinamide adenine dinucleotide + L-Lactaldehyde => 2 H+ + Nicotinamide adenine dinucleotide - reduced + L-Lactate | cytosol | 1.2.1.22 | ALDH3A1 or ALDH9A1 or ALDH1A2 or ALDH3A2 or ALDH3B2 or ALDH1A2 or ALDH3B1 or ALDH1A1 or ALDH1A2 or ALDH7A1 or ALDH1A3 | -
L  LACDcm | 2 Ferricytochrome c [mitochondrion] + L-Lactate [cytosol] => 2 H+ [cytosol] + Pyruvate [cytosol] + 2 Ferrocytochrome C [mitochondrion] | several | - | CYB5D1 | -
Malic enzyme  NAD   mitochondrial | Nicotinamide adenine dinucleotide + L-Malate => Nicotinamide adenine dinucleotide - reduced + CO2 + Pyruvate | mitochondrion | 1.1.1.38, 1.1.1.39 | ME2 | -
LDH Lm | H+ + Nicotinamide adenine dinucleotide - reduced + Pyruvate => Nicotinamide adenine dinucleotide + L-Lactate | mitochondrion | 1.1.1.27 | LDHA | -
LDH Lm | Nicotinamide adenine dinucleotide + L-Lactate => H+ + Nicotinamide adenine dinucleotide - reduced + Pyruvate | mitochondrion | 1.1.1.27 | LDHA | -
Pyruvate carboxylase | Pyruvate + ATP + Bicarbonate => H+ + ADP + Phosphate + Oxaloacetate | mitochondrion | 6.4.1.1 | PC or PC | -
Malic enzyme (NADP) | Nicotinamide adenine dinucleotide phosphate + L-Malate => Pyruvate + Nicotinamide adenine dinucleotide phosphate - reduced + CO2 | cytosol | 1.1.1.40 | ME1 | -
Malic enzyme  NADP   mitochondrial | Nicotinamide adenine dinucleotide phosphate + L-Malate => Nicotinamide adenine dinucleotide phosphate - reduced + CO2 + Pyruvate | mitochondrion | 1.1.1.40 | ME2 or ME3 | -
Methylglyoxal synthase | Dihydroxyacetone phosphate => Phosphate + Methylglyoxal | cytosol | 4.2.3.3 | - | -
Methyglyoxylate synthase 2 (from g3p) | Glyceraldehyde 3-phosphate => Phosphate + Methylglyoxal | cytosol | - | - | -

Genes: ACOT12, CYP2E1, ADH4, PTGR3, ADH1B, ADH5, ADH7, ADH1A, ADH6, ADHFE1, ADH1C, AKR1A1, AKR7A2, AKR1B1, HAGH, HAGHL, GRHPR, ALDH3A1, ALDH9A1, ALDH1A2, ALDH3A2, ALDH3B2, ALDH3B1, ALDH1A1, ALDH7A1, ALDH1A3, LDHD, LDHA, GLO1, CYB5D1, ME2, ME1, ME3, PC